One subsystem of GCA_000020225.1 (dienerlab/2026_strain_course), a genome-scale metabolic model of an organism or community that the file does not name: 40 reactions and 9 genes.

- H+ + NADH + But-2-enoyl-[acyl-carrier protein] → NAD + Butyryl-ACP in the cytosol. Butyryl-[acyl-carrier protein]:malonyl-CoA C-acyltransferase(decarboxylating, oxoacyl- and enoyl-reducing) (EC 1.3.1.9), encoded by CP001071_1_1645. KEGG R04429; MetaNetX MNXR108883.
- H+ + Butyryl-ACP + Malonyl-acyl-carrierprotein- → CO2 + 3-Oxohexanoyl-[acp] + ACP in the cytosol. butyryl-[acyl-carrier protein]:malonyl-[acyl-carrier-protein] C-acyltransferase (decarboxylating) (EC 2.3.1.179, 2.3.1.41), encoded by CP001071_1_1329 or CP001071_1_635. KEGG R04952; MetaNetX MNXR109245.
- NADP + D-3-Hydroxyhexanoyl-[acp] ⇌ H+ + NADPH + 3-Oxohexanoyl-[acp] in the cytosol. (3R)-3-Hydroxyhexanoyl-[acyl-carrier-protein]:NADP+ oxidoreductase (EC 1.1.1.100), no gene assigned. KEGG R04953; MetaNetX MNXR94952.
- Acetyl-CoA + ACP ⇌ CoA + Acetyl-ACP in the cytosol. acetyl-CoA:[acyl-carrier-protein] S-acetyltransferase (EC 2.3.1.180), encoded by CP001071_1_635. KEGG R01624; MetaNetX MNXR95376.
- H+ + Malonyl-acyl-carrierprotein- + Acetyl-ACP → CO2 + Acetoacetyl-ACP + ACP in the cytosol. Acyl-[acyl-carrier-protein]:malonyl-[acyl-carrier-protein] C-acyltransferase (decarboxylating) (EC 2.3.1.179, 2.3.1.41), encoded by CP001071_1_1329 or CP001071_1_635. KEGG R04355; MetaNetX MNXR100912.
- NADP + (R)-3-Hydroxybutanoyl-[acyl-carrier protein] ⇌ H+ + NADPH + Acetoacetyl-ACP in the cytosol. (3R)-3-Hydroxybutanoyl-[acyl-carrier protein]:NADP+ oxidoreductase (EC 1.1.1.100), no gene assigned. KEGG R04533; MetaNetX MNXR94951.
- Malonyl-CoA + ACP → CoA + Malonyl-acyl-carrierprotein- in the cytosol. Malonyl-CoA:[acyl-carrier-protein] S-malonyltransferase (EC 2.3.1.39), encoded by CP001071_1_1509. KEGG R01626; MetaNetX MNXR101421.
- H+ + Octanoyl-ACP + Malonyl-acyl-carrierprotein- → CO2 + 3-oxodecanoyl-acp + ACP in the cytosol. Octanoyl-[acyl-carrier protein]:malonyl-[acyl-carrier-protein] C-acyltransferase (decarboxylating) (EC 2.3.1.179, 2.3.1.41), encoded by CP001071_1_1329 or CP001071_1_635. KEGG R04960; MetaNetX MNXR109251.
- H+ + NADPH + 3-oxodecanoyl-acp → NADP + (R)-3-Hydroxydecanoyl-[acyl-carrier protein] in the cytosol. (3R)-3-Hydroxydecanoyl-[acyl-carrier-protein]:NADP+ oxidoreductase (EC 1.1.1.100), no gene assigned. KEGG R04534; MetaNetX MNXR94941.
- (R)-3-Hydroxydecanoyl-[acyl-carrier protein] ⇌ H2O + (2E)-Decenoyl-[acp] in the cytosol. (3R)-3-Hydroxybutanoyl-[acyl-carrier-protein] hydro-lyase (EC 4.2.1.59), encoded by CP001071_1_1928. KEGG R04535; MetaNetX MNXR94876.
- H+ + NADH + (2E)-Decenoyl-[acp] → NAD + Decanoyl-ACP in the cytosol. Decanoyl-[acyl-carrier protein]:malonyl-CoA C-acyltransferase(decarboxylating, oxoacyl- and enoyl-reducing) (EC 1.3.1.9), encoded by CP001071_1_1645. KEGG R04961; MetaNetX MNXR109252.
- H+ + Decanoyl-ACP + Malonyl-acyl-carrierprotein- → CO2 + 3-oxododecanoyl-acp + ACP in the cytosol. Decanoyl-[acyl-carrier protein]:malonyl-[acyl-carrier-protein] C-acyltransferase (decarboxylating) (EC 2.3.1.179, 2.3.1.41), encoded by CP001071_1_1329 or CP001071_1_635. KEGG R04963; MetaNetX MNXR109254.
- NADP + D-3-Hydroxydodecanoyl-[acp] ⇌ H+ + NADPH + 3-oxododecanoyl-acp in the cytosol. (3R)-3-Hydroxydodecanoyl-[acyl-carrier-protein]:NADP+ oxidoreductase (EC 1.1.1.100), no gene assigned. KEGG R04964; MetaNetX MNXR94942.
- H2O + Decanoyl-ACP → H+ + ACP + Decanoate in the cytosol. fatty-acyl-ACP hydrolase (EC 3.1.2.14), no gene assigned. KEGG R08158; MetaNetX MNXR111735.
- H+ + NADPH + (2E)-Decenoyl-[acp] → NADP + Decanoyl-ACP in the cytosol. Decanoyl-[acyl-carrier protein]:malonyl-CoA C-acyltransferase(decarboxylating, oxoacyl- and enoyl-reducing and thioester-hydrolysing) (EC 1.3.1.10, 1.3.1.104, 1.3.1.39), encoded by CP001071_1_1645. KEGG R04962; MetaNetX MNXR109253.
- H+ + Myristoyl-ACP + Malonyl-acyl-carrierprotein- → CO2 + 3-oxohexadecanoyl-acp + ACP in the cytosol. Tetradecanoyl-[acyl-carrier protein]:malonyl-[acyl-carrier-protein] C-acyltransferase (decarboxylating) (EC 2.3.1.179, 2.3.1.41), encoded by CP001071_1_1329 or CP001071_1_635. KEGG R04968; MetaNetX MNXR109257.
- NADP + R-3-hydroxypalmitoyl-acyl-carrierprotein- ⇌ H+ + NADPH + 3-oxohexadecanoyl-acp in the cytosol. (3R)-3-Hydroxypalmitoyl-[acyl-carrier-protein]:NADP+ oxidoreductase (EC 1.1.1.100), no gene assigned. KEGG R04543; MetaNetX MNXR94946.
- H+ + Dodecanoyl-ACP + Malonyl-acyl-carrierprotein- → CO2 + 3-oxotetradecanoyl-acp + ACP in the cytosol. dodecanoyl-[acyl-carrier-protein]:malonyl-[acyl-carrier-protein] C-acyltransferase (decarboxylating) (EC 2.3.1.179, 2.3.1.41), encoded by CP001071_1_1329 or CP001071_1_635. KEGG R04726; MetaNetX MNXR109082.
- NADP + HMA ⇌ H+ + NADPH + 3-oxotetradecanoyl-acp in the cytosol. (3R)-3-Hydroxytetradecanoyl-[acyl-carrier-protein]:NADP+ oxidoreductase (EC 1.1.1.100), no gene assigned. KEGG R04566; MetaNetX MNXR94944.
- H+ + Hexanoyl-ACP + Malonyl-acyl-carrierprotein- → CO2 + 3-oxooctanoyl-acp + ACP in the cytosol. hexanoyl-[acyl-carrier protein]:malonyl-[acyl-carrier-protein] C-acyltransferase (decarboxylating) (EC 2.3.1.179, 2.3.1.41), encoded by CP001071_1_1329 or CP001071_1_635. KEGG R04957; MetaNetX MNXR109248.
- NADP + (R)-3-Hydroxyoctanoyl-[acyl-carrier protein] ⇌ H+ + NADPH + 3-oxooctanoyl-acp in the cytosol. (3R)-3-Hydroxyoctanoyl-[acyl-carrier-protein]:NADP+ oxidoreductase (EC 1.1.1.100), no gene assigned. KEGG R04536; MetaNetX MNXR94953.
- H+ + NADH + (2E)-Dodecenoyl-[acp] → NAD + Dodecanoyl-ACP in the cytosol. Dodecanoyl-[acyl-carrier protein]:malonyl-CoA C-acyltransferase(decarboxylating, oxoacyl- and enoyl-reducing) (EC 1.3.1.9), encoded by CP001071_1_1645. KEGG R04724; MetaNetX MNXR109080.
- H2O + Dodecanoyl-ACP → H+ + ACP + ddca in the cytosol. Dodecanoyl-[acyl-carrier-protein] hydrolase (EC 3.1.2.21), encoded by CP001071_1_1087 or CP001071_1_1099 or CP001071_1_1849 or CP001071_1_879. KEGG R04014; MetaNetX MNXR108591.
- D-3-Hydroxyhexanoyl-[acp] ⇌ H2O + (2E)-Hexenoyl-[acp] in the cytosol. (3R)-3-Hydroxybutanoyl-[acyl-carrier-protein] hydro-lyase (EC 4.2.1.59), encoded by CP001071_1_1928. KEGG R04954; MetaNetX MNXR94887.
- H+ + NADH + (2E)-Hexenoyl-[acp] → NAD + Hexanoyl-ACP in the cytosol. Hexanoyl-[acyl-carrier protein]:malonyl-CoA C-acyltransferase(decarboxylating, oxoacyl- and enoyl-reducing) (EC 1.3.1.9), encoded by CP001071_1_1645. KEGG R04955; MetaNetX MNXR109246.
- H+ + NADPH + (2E)-Hexenoyl-[acp] → NADP + Hexanoyl-ACP in the cytosol. Hexanoyl-[acyl-carrier protein]:oxoacyl- and enoyl-reducing and thioester-hydrolysing) (EC 1.3.1.10, 1.3.1.104, 1.3.1.39), encoded by CP001071_1_1645. KEGG R04956; MetaNetX MNXR109247.
- R-3-hydroxypalmitoyl-acyl-carrierprotein- ⇌ H2O + (2E)-Hexadecenoyl-[acp] in the cytosol. (3R)-3-Hydroxypalmitoyl-[acyl-carrier-protein] hydro-lyase (EC 4.2.1.59), encoded by CP001071_1_1928. KEGG R04544; MetaNetX MNXR94881.
- H+ + NADH + (2E)-Hexadecenoyl-[acp] → NAD + hexadecanoyl-acp in the cytosol. Hexadecanoyl-[acyl-carrier protein]:malonyl-CoA C-acyltransferase(decarboxylating, oxoacyl- and enoyl-reducing) (EC 1.3.1.9), encoded by CP001071_1_1645. KEGG R04969; MetaNetX MNXR109258.
- H+ + NADPH + (2E)-Hexadecenoyl-[acp] → NADP + hexadecanoyl-acp in the cytosol. Hexadecanoyl-[acyl-carrier protein:malonyl-CoA C-acyltransferase(decarboxylating, oxoacyl- and enoyl-reducing and thioester-hydrolysing) (EC 1.3.1.10, 1.3.1.104, 1.3.1.39), encoded by CP001071_1_1645. KEGG R04970; MetaNetX MNXR109259.
- (R)-3-Hydroxyoctanoyl-[acyl-carrier protein] → H2O + (2E)-Octenoyl-[acp] in the cytosol. (3R)-3-Hydroxybutanoyl-[acyl-carrier-protein] hydro-lyase (EC 4.2.1.59), encoded by CP001071_1_1928. KEGG R04537; MetaNetX MNXR94888.
- H+ + NADH + (2E)-Octenoyl-[acp] → NAD + Octanoyl-ACP in the cytosol. Octanoyl-[acyl-carrier protein]:malonyl-CoA C-acyltransferase(decarboxylating, oxoacyl- and enoyl-reducing) (EC 1.3.1.9), encoded by CP001071_1_1645. KEGG R04958; MetaNetX MNXR109249.
- H2O + Octanoyl-ACP → H+ + ACP + octanoate in the cytosol. fatty-acyl-ACP hydrolase (EC 3.1.2.14), no gene assigned. KEGG R08157; MetaNetX MNXR111734.
- H+ + NADPH + (2E)-Octenoyl-[acp] → NADP + Octanoyl-ACP in the cytosol. Octanoyl-[acyl-carrier protein]:malonyl-CoA C-acyltransferase(decarboxylating, oxoacyl- and enoyl-reducing and thioester-hydrolysing) (EC 1.3.1.10, 1.3.1.104, 1.3.1.39), encoded by CP001071_1_1645. KEGG R04959; MetaNetX MNXR109250.
- HMA ⇌ H2O + (2E)-Tetradecenoyl-[acp] in the cytosol. (3R)-3-Hydroxypalmitoyl-[acyl-carrier-protein] hydro-lyase (EC 4.2.1.59), encoded by CP001071_1_1928. KEGG R04568; MetaNetX MNXR94879.
- H+ + NADH + (2E)-Tetradecenoyl-[acp] → NAD + Myristoyl-ACP in the cytosol. Tetradecanoyl-[acyl-carrier protein]:malonyl-CoA C-acyltransferase(decarboxylating, oxoacyl- and enoyl-reducing) (EC 1.3.1.9), encoded by CP001071_1_1645. KEGG R04966; MetaNetX MNXR109255.
- H2O + Myristoyl-ACP → H+ + ACP + Myristic acid in the cytosol. fatty-acyl-ACP hydrolase (EC 3.1.2.14), no gene assigned. KEGG R08159; MetaNetX MNXR111736.
- H+ + NADPH + (2E)-Tetradecenoyl-[acp] → NADP + Myristoyl-ACP in the cytosol. Tetradecanoyl-[acyl-carrier protein]:malonyl-CoA C-acyltransferase(decarboxylating, oxoacyl- and enoyl-reducing and thioester-hydrolysing) (EC 1.3.1.10, 1.3.1.104, 1.3.1.39), encoded by CP001071_1_1645. KEGG R04967; MetaNetX MNXR109256.
- H+ + NADPH + (2E)-Dodecenoyl-[acp] → NADP + Dodecanoyl-ACP in the cytosol. Dodecanoyl-[acyl-carrier protein]: malonyl-CoA C-acyltransferase(decarboxylating, oxoacyl- and enoyl-reducing and thioester-hydrolysing) (EC 1.3.1.10, 1.3.1.104, 1.3.1.39), encoded by CP001071_1_1645. KEGG R04725; MetaNetX MNXR109081.
- H2O + Octadecanoyl-ACP → H+ + ACP + ocdca in the cytosol. fatty-acyl-ACP hydrolase (EC 3.1.2.14), no gene assigned.
- H2O + Stearoyl-[acyl-carrier protein] → H+ + ACP + ocdca in the cytosol. RXN-9548 (EC 3.1.2.14), no gene assigned.

Subsystem: palmitate biosynthesis I (type I fatty acid synthase)